Oxidative Phosphorylation in Klebsiella pneumoniae subsp. pneumoniae MGH 78578
Subsystem of model (mjenior/Klebsiella_2021), a genome-scale metabolic model of Klebsiella pneumoniae subsp. pneumoniae MGH 78578. It holds 5 reactions and 30 genes.
The model file names no subsystems; reactions are grouped by the subsystem or pathway that their identifiers have in BiGG, VMH, KEGG or MetaCyc, so a group may be only a fragment of its pathway.

reaction | equation | compartment | EC | gene rule | PMID
ATP synthase (four protons for one ATP) (periplasm) | ADP C10H12N5O10P2 [cytosol] + 4 H+ [periplasm] + Phosphate [cytosol] => ATP C10H12N5O13P3 [cytosol] + H2O [cytosol] + 3 H+ [cytosol] | several | 3.6.3.14 | (atpF and atpD and atpI and atpA and atpB and atpG and atpE and atpH and atpC) or (atpF and atpD and atpA and atpB and atpG and atpE and atpH and atpC) | -
Cytochrome oxidase bo3 (ubiquinol-8: 4 protons) (periplasm) | 4 H+ [cytosol] + 0.5 O2 [cytosol] + Ubiquinol-8 [cytosol] => H2O [cytosol] + 4 H+ [periplasm] + Ubiquinone-8 [cytosol] | several | - | cyoD and cyoA and cyoC and cyoB | -
NADH dehydrogenase (demethylmenaquinone-8 & 3 protons) (periplasm) | 2-Demethylmenaquinone 8 [cytosol] + 4 H+ [cytosol] + Nicotinamide adenine dinucleotide - reduced [cytosol] <=> 2-Demethylmenaquinol 8 [cytosol] + 3 H+ [periplasm] + Nicotinamide adenine dinucleotide [cytosol] | several | 1.6.5.3 | nuoM and nuoJ and nuoB and nuoN and nuoF and nuoI and nuoC and nuoK and nuoG and nuoH and nuoA and nuoE and nuoL | -
Polyphosphate kinase | ADP C10H12N5O10P2 + Diphosphate => ATP C10H12N5O13P3 + Phosphate | cytosol | - | ppk | -
Thioredoxin reductase (NADPH) | H+ + Nicotinamide adenine dinucleotide phosphate - reduced + Oxidized thioredoxin => Nicotinamide adenine dinucleotide phosphate + Reduced thioredoxin | cytosol | 1.8.1.9, 1.6.4.5 | (trxB and trxA) or trxC | -